One subsystem of KBase model GCF_000307105.1, a genome-scale metabolic model of Desulfobacula toluolica Tol2: 6 reactions and 20 genes.
The model file names no subsystems; reactions are grouped by the subsystem or pathway that their identifiers have in BiGG, VMH, KEGG or MetaCyc, so a group may be only a fragment of its pathway.

1. Cadmium-translocating P-type ATPase, EC 3.6.3.3, 3.6.3.46, 3.A.3.-.-
   H2O [cytosol] + ATP [cytosol] + Cd2+ [cytosol] -> ADP [cytosol] + Phosphate [cytosol] + H+ [cytosol] + Cd2+ [extracellular space]
   Genes: TOL2_RS17520 and TOL2_RS00770 and TOL2_RS07625

2. iron (II) transport via ABC system
   H2O [cytosol] + ATP [cytosol] + Fe2+ [extracellular space] -> ADP [cytosol] + Phosphate [cytosol] + H+ [cytosol] + Fe2+ [cytosol]
   Genes: TOL2_RS17510 and TOL2_RS03165

3. phosphate-transporting ATPase, EC 3.6.3.27, 3.A.1.7.-, 7.3.2.1
   H2O [cytosol] + ATP [cytosol] + Phosphate [extracellular space] <-> ADP [cytosol] + 2 Phosphate [cytosol] + H+ [cytosol]
   Genes: TOL2_RS05655 and TOL2_RS17335 and TOL2_RS17345 and TOL2_RS17155 and TOL2_RS05645 and TOL2_RS17160 and TOL2_RS17350 and TOL2_RS17165 and TOL2_RS05650 and TOL2_RS17340 and TOL2_RS17150 and TOL2_RS05640

4. zinc transport via ABC system, EC 3.A.1.15.-, 7.2.2.s
   H2O [cytosol] + ATP [cytosol] + Zn2+ [extracellular space] -> ADP [cytosol] + Phosphate [cytosol] + Zn2+ [cytosol] + H+ [cytosol]
   Genes: TOL2_RS05680 and TOL2_RS05675 and TOL2_RS05670

5. ATP phosphohydrolase (ferric-ion-transporting), EC 3.6.3.30, 7.2.2.e
   H2O [cytosol] + ATP [cytosol] + fe3 [extracellular space] -> ADP [cytosol] + Phosphate [cytosol] + H+ [cytosol] + fe3 [cytosol]

6. Mercury (Hg+2) ABC transporter
   H2O [cytosol] + ATP [cytosol] + Hg2+ [cytosol] -> ADP [cytosol] + Phosphate [cytosol] + H+ [cytosol] + Hg2+ [extracellular space]
   Genes: TOL2_RS17520 and TOL2_RS00770 and TOL2_RS07625

Subsystem: Inorganic Ion Transport and Metabolism